yHMPu5000034710_Kluyveromyces_dobzhanskii (Yeast-Species-GEMs, models): Synthesis and degradation of ketone bodies
Organism: The Consensus Genome-Scale Metabolic Model of Yeast
4 reactions and 2 genes.

reaction | equation | compartment | EC | gene rule | PMID
acetyl-CoA C-acetyltransferase | 2 acetyl-CoA ⇌ acetoacetyl-CoA + coenzyme A | cytoplasm | 2.3.1.9 | ERG10 [A0A0A8L6J9_9SACH] | -
hydroxymethylglutaryl CoA synthase | acetoacetyl-CoA + acetyl-CoA + H2O → 3-hydroxy-3-methylglutaryl-CoA + coenzyme A + H+ | cytoplasm | 2.3.3.10 | ERG13 [A0A0A8L4H2_9SACH] | -
acetyl-CoA C-acetyltransferase | 2 acetyl-CoA ⇌ acetoacetyl-CoA + coenzyme A | mitochondrion | 2.3.1.9 | ERG10 [A0A0A8L6J9_9SACH] | -
hydroxymethylglutaryl CoA synthase | acetoacetyl-CoA + acetyl-CoA + H2O → 3-hydroxy-3-methylglutaryl-CoA + coenzyme A + H+ | mitochondrion | 2.3.3.10 | ERG13 [A0A0A8L4H2_9SACH] | -